One subsystem of SRR9274939.asm1 (Gibbons-Lab/2021_microbiome_course_data), a genome-scale metabolic model of an organism or community that the file does not name: 209 reactions and 97 genes (part 2 of 2).
The model file names no subsystems; reactions are grouped by the subsystem or pathway that their identifiers have in BiGG, VMH, KEGG or MetaCyc, so a group may be only a fragment of its pathway.

- ATP [cytosol] + H2O [cytosol] + 1,2-didodecanoyl-sn-glycerol 3-phosphate [cytosol] => ADP [cytosol] + H+ [cytosol] + 1,2-didodecanoyl-sn-glycerol 3-phosphate [periplasm] + Phosphate [cytosol]. Phosphatidate transport via ABC system (n-C12:0, periplasm), encoded by k141_42_37.
- ATP [cytosol] + H2O [cytosol] + 1,2-ditetradecanoyl-sn-glycerol 3-phosphate [cytosol] => ADP [cytosol] + H+ [cytosol] + 1,2-ditetradecanoyl-sn-glycerol 3-phosphate [periplasm] + Phosphate [cytosol]. Phosphatidate transport via ABC system (n-C14:0, periplasm), encoded by k141_42_37.
- ATP [cytosol] + H2O [cytosol] + 1,2-ditetradec-7-enoyl-sn-glycerol 3-phosphate [cytosol] => ADP [cytosol] + H+ [cytosol] + 1,2-ditetradec-7-enoyl-sn-glycerol 3-phosphate [periplasm] + Phosphate [cytosol]. Phosphatidate transport via ABC system (n-C14:1, periplasm), encoded by k141_42_37.
- ATP [cytosol] + H2O [cytosol] + 1,2-dihexadecanoyl-sn-glycerol 3-phosphate [cytosol] => ADP [cytosol] + H+ [cytosol] + 1,2-dihexadecanoyl-sn-glycerol 3-phosphate [periplasm] + Phosphate [cytosol]. Phosphatidate transport via ABC system (n-C16:0, periplasm), encoded by k141_42_37.
- ATP [cytosol] + H2O [cytosol] + 1,2-dihexadec-9-enoyl-sn-glycerol 3-phosphate [cytosol] => ADP [cytosol] + H+ [cytosol] + 1,2-dihexadec-9-enoyl-sn-glycerol 3-phosphate [periplasm] + Phosphate [cytosol]. Phosphatidate transport via ABC system (n-C16:1, periplasm), encoded by k141_42_37.
- ATP [cytosol] + H2O [cytosol] + 1,2-dioctadecanoyl-sn-glycerol 3-phosphate [cytosol] => ADP [cytosol] + H+ [cytosol] + 1,2-dioctadecanoyl-sn-glycerol 3-phosphate [periplasm] + Phosphate [cytosol]. Phosphatidate transport via ABC system (n-C18:0, periplasm), encoded by k141_42_37.
- ATP [cytosol] + H2O [cytosol] + 1,2-dioctadec-11-enoyl-sn-glycerol 3-phosphate [cytosol] => ADP [cytosol] + H+ [cytosol] + 1,2-dioctadec-11-enoyl-sn-glycerol 3-phosphate [periplasm] + Phosphate [cytosol]. Phosphatidate transport via ABC system (n-C18:1, periplasm), encoded by k141_42_37.
- ATP [cytosol] + H2O [cytosol] + Phosphatidylethanolamine (didodecanoyl, n-C12:0) [cytosol] => ADP [cytosol] + H+ [cytosol] + Phosphatidylethanolamine (didodecanoyl, n-C12:0) [periplasm] + Phosphate [cytosol]. Phosphatidylethanolamine transport via ABC system (n-C12:0, periplasm), encoded by k141_42_37.
- ATP [cytosol] + H2O [cytosol] + Phosphatidylethanolamine (ditetradecanoyl, n-C14:0) [cytosol] => ADP [cytosol] + H+ [cytosol] + Phosphatidylethanolamine (ditetradecanoyl, n-C14:0) [periplasm] + Phosphate [cytosol]. Phosphatidylethanolamine transport via ABC system (n-C14:0, periplasm), encoded by k141_42_37.
- ATP [cytosol] + H2O [cytosol] + Phosphatidylethanolamine (ditetradec-7-enoyl, n-C14:1) [cytosol] => ADP [cytosol] + H+ [cytosol] + Phosphatidylethanolamine (ditetradec-7-enoyl, n-C14:1) [periplasm] + Phosphate [cytosol]. Phosphatidylethanolamine transport via ABC system (n-C14:1, periplasm), encoded by k141_42_37.
- ATP [cytosol] + H2O [cytosol] + Phosphatidylethanolamine (dihexadecanoyl, n-C16:0) [cytosol] => ADP [cytosol] + H+ [cytosol] + Phosphatidylethanolamine (dihexadecanoyl, n-C16:0) [periplasm] + Phosphate [cytosol]. Phosphatidylethanolamine transport via ABC system (n-C16:0, periplasm), encoded by k141_42_37.
- ATP [cytosol] + H2O [cytosol] + Phosphatidylethanolamine (dihexadec-9enoyl, n-C16:1) [cytosol] => ADP [cytosol] + H+ [cytosol] + Phosphatidylethanolamine (dihexadec-9enoyl, n-C16:1) [periplasm] + Phosphate [cytosol]. Phosphatidylethanolamine transport via ABC system (n-C16:1, periplasm), encoded by k141_42_37.
- ATP [cytosol] + H2O [cytosol] + Phosphatidylethanolamine (dioctadecanoyl, n-C18:0) [cytosol] => ADP [cytosol] + H+ [cytosol] + Phosphatidylethanolamine (dioctadecanoyl, n-C18:0) [periplasm] + Phosphate [cytosol]. Phosphatidylethanolamine transport via ABC system (n-C18:0, periplasm), encoded by k141_42_37.
- ATP [cytosol] + H2O [cytosol] + Phosphatidylethanolamine (dioctadec-11-enoyl, n-C18:1) [cytosol] => ADP [cytosol] + H+ [cytosol] + Phosphatidylethanolamine (dioctadec-11-enoyl, n-C18:1) [periplasm] + Phosphate [cytosol]. Phosphatidylethanolamine transport via ABC system (n-C18:1, periplasm), encoded by k141_42_37.
- ATP [cytosol] + H2O [cytosol] + Phosphatidylglycerol (didodecanoyl, n-C12:0) [cytosol] => ADP [cytosol] + H+ [cytosol] + Phosphatidylglycerol (didodecanoyl, n-C12:0) [periplasm] + Phosphate [cytosol]. Phosphatidylglycerol transport via ABC system (n-C12:0, periplasm), encoded by k141_42_37.
- ATP [cytosol] + H2O [cytosol] + Phosphatidylglycerol (ditetradecanoyl, n-C14:0) [cytosol] => ADP [cytosol] + H+ [cytosol] + Phosphatidylglycerol (ditetradecanoyl, n-C14:0) [periplasm] + Phosphate [cytosol]. Phosphatidylglycerol transport via ABC system (n-C14:0, periplasm), encoded by k141_42_37.
- ATP [cytosol] + H2O [cytosol] + Phosphatidylglycerol (ditetradec-7-enoyl, n-C14:1) [cytosol] => ADP [cytosol] + H+ [cytosol] + Phosphatidylglycerol (ditetradec-7-enoyl, n-C14:1) [periplasm] + Phosphate [cytosol]. Phosphatidylglycerol transport via ABC system (n-C14:1, periplasm), encoded by k141_42_37.
- ATP [cytosol] + H2O [cytosol] + Phosphatidylglycerol (dihexadecanoyl, n-C16:0) [cytosol] => ADP [cytosol] + H+ [cytosol] + Phosphatidylglycerol (dihexadecanoyl, n-C16:0) [periplasm] + Phosphate [cytosol]. Phosphatidylglycerol transport via ABC system (n-C16:0, periplasm), encoded by k141_42_37.
- ATP [cytosol] + H2O [cytosol] + Phosphatidylglycerol (dihexadec-9-enoyl, n-C16:1) [cytosol] => ADP [cytosol] + H+ [cytosol] + Phosphatidylglycerol (dihexadec-9-enoyl, n-C16:1) [periplasm] + Phosphate [cytosol]. Phosphatidylglycerol transport via ABC system (n-C16:1, periplasm), encoded by k141_42_37.
- ATP [cytosol] + H2O [cytosol] + Phosphatidylglycerol (dioctadecanoyl, n-C18:0) [cytosol] => ADP [cytosol] + H+ [cytosol] + Phosphatidylglycerol (dioctadecanoyl, n-C18:0) [periplasm] + Phosphate [cytosol]. Phosphatidylglycerol transport via ABC system (n-C18:0, periplasm), encoded by k141_42_37.
- ATP [cytosol] + H2O [cytosol] + Phosphatidylglycerol (dioctadec-11-enoyl, n-C18:1) [cytosol] => ADP [cytosol] + H+ [cytosol] + Phosphatidylglycerol (dioctadec-11-enoyl, n-C18:1) [periplasm] + Phosphate [cytosol]. Phosphatidylglycerol transport via ABC system (n-C18:1, periplasm), encoded by k141_42_37.
- ATP [cytosol] + H2O [cytosol] + Phosphatidylglycerophosphate (didodecanoyl, n-C12:0) [cytosol] => ADP [cytosol] + H+ [cytosol] + Phosphatidylglycerophosphate (didodecanoyl, n-C12:0) [periplasm] + Phosphate [cytosol]. Phosphatidylglycerophosphate transport via ABC system (n-C12:0, periplasm), encoded by k141_42_37.
- ATP [cytosol] + H2O [cytosol] + Phosphatidylglycerophosphate (ditetradecanoyl, n-C14:0) [cytosol] => ADP [cytosol] + H+ [cytosol] + Phosphatidylglycerophosphate (ditetradecanoyl, n-C14:0) [periplasm] + Phosphate [cytosol]. Phosphatidylglycerophosphate transport via ABC system (n-C14:0, periplasm), encoded by k141_42_37.
- ATP [cytosol] + H2O [cytosol] + Phosphatidylglycerophosphate (ditetradec-7-enoyl, n-C14:1) [cytosol] => ADP [cytosol] + H+ [cytosol] + Phosphatidylglycerophosphate (ditetradec-7-enoyl, n-C14:1) [periplasm] + Phosphate [cytosol]. Phosphatidylglycerophosphate transport via ABC system (n-C14:1, periplasm), encoded by k141_42_37.
- ATP [cytosol] + H2O [cytosol] + Phosphatidylglycerophosphate (dihexadecanoyl, n-C16:0) [cytosol] => ADP [cytosol] + H+ [cytosol] + Phosphatidylglycerophosphate (dihexadecanoyl, n-C16:0) [periplasm] + Phosphate [cytosol]. Phosphatidylglycerophosphate transport via ABC system (n-C16:0, periplasm), encoded by k141_42_37.
- ATP [cytosol] + H2O [cytosol] + Phosphatidylglycerophosphate (dihexadec-9-enoyl, n-C16:1) [cytosol] => ADP [cytosol] + H+ [cytosol] + Phosphatidylglycerophosphate (dihexadec-9-enoyl, n-C16:1) [periplasm] + Phosphate [cytosol]. Phosphatidylglycerophosphate transport via ABC system (n-C16:1, periplasm), encoded by k141_42_37.
- ATP [cytosol] + H2O [cytosol] + Phosphatidylglycerophosphate (dioctadecanoyl, n-C18:0) [cytosol] => ADP [cytosol] + H+ [cytosol] + Phosphatidylglycerophosphate (dioctadecanoyl, n-C18:0) [periplasm] + Phosphate [cytosol]. Phosphatidylglycerophosphate transport via ABC system (n-C18:0, periplasm), encoded by k141_42_37.
- ATP [cytosol] + H2O [cytosol] + Phosphatidylglycerophosphate (dioctadec-11-enoyl, n-C18:1) [cytosol] => ADP [cytosol] + H+ [cytosol] + Phosphatidylglycerophosphate (dioctadec-11-enoyl, n-C18:1) [periplasm] + Phosphate [cytosol]. Phosphatidylglycerophosphate transport via ABC system (n-C18:1, periplasm), encoded by k141_42_37.
- H+ [periplasm] + L-Phenylalanine [periplasm] => H+ [cytosol] + L-Phenylalanine [cytosol]. L-phenylalanine reversible transport via proton symport (periplasm), encoded by k141_42_12.
- Sodium [periplasm] + Propionate (n-C3:0) [periplasm] => Sodium [cytosol] + Propionate (n-C3:0) [cytosol]. Na+/Propionate symporter (periplasm), encoded by k141_7_32.
- ATP [cytosol] + H2O [cytosol] + L-Proline [periplasm] => ADP [cytosol] + H+ [cytosol] + Phosphate [cytosol] + L-Proline [cytosol]. L-proline transport via ABC system (periplasm), encoded by k141_42_2 or k141_45_20 or (k141_26_121 and k141_26_123 and k141_26_176) or (k141_27_199 and k141_27_200 and k141_27_201 and k141_27_202).
- H+ [periplasm] + L-Proline [periplasm] => H+ [cytosol] + L-Proline [cytosol]. L-proline reversible transport via proton symport (periplasm), encoded by k141_26_114 or k141_42_12.
- Sodium [periplasm] + L-Proline [periplasm] => Sodium [cytosol] + L-Proline [cytosol]. Na+/Proline-L symporter (periplasm), encoded by k141_7_32.
- ATP [cytosol] + H2O [cytosol] + Putrescine [periplasm] => ADP [cytosol] + H+ [cytosol] + Phosphate [cytosol] + Putrescine [cytosol]. Putrescine transport via ABC system (periplasm) (EC 3.6.3.31), encoded by k141_15_2 or k141_52_27 or k141_64_9 or (k141_42_47 and k141_64_9).
- H+ [periplasm] + Putrescine [periplasm] => H+ [cytosol] + Putrescine [cytosol]. Putrescine transport in via proton symport, encoded by k141_45_4.
- Quinate [periplasm] <=> Quinate [cytosol]. Quinate transport (periplasm), no gene assigned.
- H+ [periplasm] + Quinate [periplasm] => H+ [cytosol] + Quinate [cytosol]. Quinateproton symport transport, encoded by k141_2_60.
- 3 hydroxy 5Z 8Z tetradecedienic acid [periplasm] <=> 3 hydroxy 5Z 8Z tetradecedienic acid [cytosol]. R 3 Hydroxy acid transport diffusion C142   periplasm, no gene assigned.
- ATP [cytosol] + H2O [cytosol] + D-Ribose [periplasm] => ADP [cytosol] + H+ [cytosol] + Phosphate [cytosol] + D-Ribose [cytosol]. D-ribose transport via ABC system (periplasm) (EC 3.6.3.17), encoded by k141_27_171 or (k141_26_136 and k141_27_171) or (k141_26_133 and k141_26_134 and k141_26_135) or (k141_26_133 and k141_26_135 and k141_26_136) or (k141_26_133 and k141_26_135 and k141_27_171) or (k141_26_135 and k141_30_7 and k141_42_54) or (k141_26_133 and k141_26_134 and k141_26_135 and k141_26_136).
- ATP [cytosol] + H2O [cytosol] + Salmochelin-S4 [cytosol] => ADP [cytosol] + H+ [cytosol] + Phosphate [cytosol] + Salmochelin-S4 [periplasm]. Salmochelin S4 transport via ABC system periplasm, encoded by k141_42_36.
- H+ [periplasm] + Shikimate [periplasm] => H+ [cytosol] + Shikimate [cytosol]. Shikimate transport in via proton symport (periplasm), encoded by k141_2_60.
- ATP [cytosol] + H2O [cytosol] + Sulfite [periplasm] => ADP [cytosol] + H+ [cytosol] + Phosphate [cytosol] + Sulfite [cytosol]. Sulfite transport via ABC system (periplasm), encoded by k141_64_9.
- Phosphoenolpyruvate [cytosol] + Sucrose [periplasm] => Pyruvate [cytosol] + Sucrose 6-phosphate [cytosol]. Sucrose transport via PEP:Pyr  (periplasm), encoded by k141_25_70 or k141_27_110.
- 2 4 6 Trinitrotoluene [periplasm] => 2 4 6 Trinitrotoluene [cytosol]. Trinitrotoluene transport via diffusion  periplasm to cytosol  irreversible, no gene assigned.
- Phosphoenolpyruvate [cytosol] + Trehalose [periplasm] => Pyruvate [cytosol] + Alpha,alpha'-Trehalose 6-phosphate [cytosol]. Trehalose transport via PEP:Pyr PTS (periplasm) (EC 2.7.1.69), encoded by k141_25_70.
- H+ [periplasm] + L-Tryptophan [periplasm] => H+ [cytosol] + L-Tryptophan [cytosol]. L-tryptophan reversible transport via proton symport (periplasm), encoded by k141_42_12.
- H+ [periplasm] + L-Tyrosine [periplasm] => H+ [cytosol] + L-Tyrosine [cytosol]. L-tyrosine reversible transport via proton symport (periplasm), encoded by k141_42_12.
- 4-Hydroxybenzoate [periplasm] + H+ [periplasm] => 4-Hydroxybenzoate [cytosol] + H+ [cytosol]. UHBZ1t LPAREN pp RPAREN, encoded by k141_60_123.
- H+ [periplasm] + Urate [periplasm] => H+ [cytosol] + Urate [cytosol]. Uric acid transporter, encoded by k141_38_46.
- H+ [periplasm] + Uracil [periplasm] => H+ [cytosol] + Uracil [cytosol]. Uracil transport in via proton symport (periplasm), encoded by k141_38_25 or k141_38_46.
- Urea [periplasm] <=> Urea [cytosol]. Urea transport via facilitate diffusion (periplasm), encoded by k141_25_69.
- H+ [periplasm] + Xanthine [periplasm] => H+ [cytosol] + Xanthine [cytosol]. Xanthine transport in via proton symport (periplasm), encoded by k141_38_25 or k141_38_46.
- ATP [cytosol] + H2O [cytosol] + D-Xylose [periplasm] => ADP [cytosol] + H+ [cytosol] + Phosphate [cytosol] + D-Xylose [cytosol]. D-xylose transport via ABC system (periplasm), encoded by (k141_27_171 and k141_27_172) or (k141_27_170 and k141_27_171 and k141_27_172).
- H+ [periplasm] + D-Xylose [periplasm] => H+ [cytosol] + D-Xylose [cytosol]. D-xylose transport in via proton symport (periplasm), encoded by k141_27_109.
- ATP [cytosol] + H2O [cytosol] + (2R,4S)-2-methyl-2,3,3,4-tetrahydroxytetrahydrofuran [periplasm] => ADP [cytosol] + H+ [cytosol] + (2R,4S)-2-methyl-2,3,3,4-tetrahydroxytetrahydrofuran [cytosol] + Phosphate [cytosol]. Autoinducer-2 ABC transporter, encoded by k141_26_136 and k141_5_34.
- (2R,4S)-2-methyl-2,3,3,4-tetrahydroxytetrahydrofuran [cytosol] => (2R,4S)-2-methyl-2,3,3,4-tetrahydroxytetrahydrofuran [periplasm]. Quorum signal AI-2 exporter, no gene assigned.
- L-Alanine [periplasm] + ATP [cytosol] + H2O [cytosol] => ADP [cytosol] + L-Alanine [cytosol] + H+ [cytosol] + Phosphate [cytosol]. L-alanine transport via ABC system (periplasm), encoded by k141_27_199 and k141_27_200 and k141_27_201 and k141_27_202.
- L-Alanine [cytosol] => L-Alanine [periplasm]. L-alanine export via facilited diffusion, no gene assigned.
- L-Alanine [periplasm] + H+ [periplasm] => L-Alanine [cytosol] + H+ [cytosol]. L-alanine transport in via proton symport (periplasm), encoded by k141_42_16.
- Arsenate [periplasm] + H+ [periplasm] => Arsenate [cytosol] + H+ [cytosol]. Arsenate reversible transport via symport (periplasm), encoded by k141_38_31.
- Arsenate [cytosol] + Sodium [periplasm] => Arsenate [periplasm] + Sodium [cytosol]. Arsenate transporter via sodium antiport (periplasm), encoded by k141_65_52.
- ATP [cytosol] + Choline [periplasm] + H2O [cytosol] => ADP [cytosol] + Choline [cytosol] + H+ [cytosol] + Phosphate [cytosol]. Choline transport via ABC system (periplasm), encoded by k141_5_30.
- Choline [cytosol] + H+ [periplasm] => Choline [periplasm] + H+ [cytosol]. Choline transport via proton antiport (periplasm), no gene assigned.
- ATP [cytosol] + D-Carnitine [periplasm] + H2O [cytosol] => ADP [cytosol] + D-Carnitine [cytosol] + H+ [cytosol] + Phosphate [cytosol]. D-carnitine transport via ABC system (periplasm), encoded by k141_42_2.
- D-Carnitine [cytosol] + L-Carnitine [periplasm] => D-Carnitine [periplasm] + L-Carnitine [cytosol]. L-carnitine/D-carnitine antiporter (periplasm), no gene assigned.
- D-Carnitine [periplasm] + H+ [periplasm] => D-Carnitine [cytosol] + H+ [cytosol]. D-carnitine outward transport (H+ antiport), encoded by k141_26_114.
- ATP [cytosol] + Chromate [periplasm] + H2O [cytosol] => ADP [cytosol] + Chromate [cytosol] + H+ [cytosol] + Phosphate [cytosol]. Chromate transport via ABC system (periplasm), encoded by k141_64_9.
- Chromate [cytosol] + H+ [periplasm] => Chromate [periplasm] + H+ [cytosol]. Chromate transport out via proton antiport (cytoplasm to periplasm), no gene assigned.
- ATP [cytosol] + L-Cysteine [cytosol] + H2O [cytosol] => ADP [cytosol] + L-Cysteine [periplasm] + H+ [cytosol] + Phosphate [cytosol]. L-cysteine export via ABC system (cytoplasm to periplasm) (EC 3.6.3.21), encoded by k141_30_13 or (k141_26_55 and k141_30_13) or (k141_30_13 and k141_42_37).
- ATP [cytosol] + L-Cysteine [periplasm] + H2O [cytosol] => ADP [cytosol] + L-Cysteine [cytosol] + H+ [cytosol] + Phosphate [cytosol]. L-cysteine uptake via ABC system (periplasm) (EC 3.6.3.21), encoded by (k141_26_175 and k141_26_177 and k141_26_178) or (k141_26_177 and k141_26_178 and k141_52_33).
- D Arabinose [periplasm] + ATP [cytosol] + H2O [cytosol] => ADP [cytosol] + D Arabinose [cytosol] + H+ [cytosol] + Phosphate [cytosol]. D-arabinose transport via ABC system (periplasm), encoded by k141_27_168 or k141_27_171.
- D Arabinose [cytosol] + H+ [periplasm] => D Arabinose [periplasm] + H+ [cytosol]. D-arabinose transport via proton antiport (periplasm), no gene assigned.
- D Arabinose [periplasm] + H+ [periplasm] => D Arabinose [cytosol] + H+ [cytosol]. D-arabinose transport via proton symport (periplasm), encoded by k141_27_109.
- ATP [cytosol] + Glycine betaine [periplasm] + H2O [cytosol] => ADP [cytosol] + Glycine betaine [cytosol] + H+ [cytosol] + Phosphate [cytosol]. Glycine betaine transport via ABC system (periplasm), encoded by k141_5_30.
- Glycine betaine [cytosol] + H+ [periplasm] => Glycine betaine [periplasm] + H+ [cytosol]. Glycine betaine transport via proton antiport (periplasm), no gene assigned.
- Glycine betaine [periplasm] + H+ [periplasm] => Glycine betaine [cytosol] + H+ [cytosol]. Glycine betaine transport via proton symport (periplasm), encoded by k141_26_114.
- Glycine [periplasm] + H+ [periplasm] => Glycine [cytosol] + H+ [cytosol]. Glycine transport in via proton symport (periplasm), encoded by k141_42_16.
- Glycine [cytosol] <=> Glycine [periplasm]. Glycine transport via facillitated diffusion, encoded by k141_25_69.
- ATP [cytosol] + Reduced glutathione [cytosol] + H2O [cytosol] => ADP [cytosol] + Reduced glutathione [periplasm] + H+ [cytosol] + Phosphate [cytosol]. Glutathione export via ABC system (cytoplasm to periplasm), encoded by k141_30_13 or k141_42_37 or (k141_26_55 and k141_30_13) or (k141_30_13 and k141_42_37).
- ATP [cytosol] + Reduced glutathione [periplasm] + H2O [cytosol] => ADP [cytosol] + Reduced glutathione [cytosol] + H+ [cytosol] + Phosphate [cytosol]. Reduced glutathione via ABC system (periplasm), encoded by (k141_60_114 and k141_60_115 and k141_60_153) or (k141_60_114 and k141_60_115 and k141_60_116 and k141_60_153).
- ATP [cytosol] + H2O [cytosol] + Potassium [periplasm] => ADP [cytosol] + H+ [periplasm] + Potassium [cytosol] + Phosphate [cytosol]. H+/K+ gastric/non-gastric P-ATPase and ABC ATPase (periplasm) (EC 3.6.3.10, 3.6.3.12), encoded by k141_28_48 and k141_28_49 and k141_28_50.
- Potassium [cytosol] + Ammonium [periplasm] => Potassium [periplasm] + Ammonium [cytosol]. Ammonium transport out via K+ antiport (periplasm), encoded by k141_25_94.
- H+ [periplasm] + L-Homoserine [cytosol] => H+ [cytosol] + L-Homoserine [periplasm]. L-homoserineserine efflux via proton symport, encoded by k141_27_42.
- H+ [periplasm] + L-Homoserine [periplasm] => H+ [cytosol] + L-Homoserine [cytosol]. L homoserine via proton symport, no gene assigned.
- ATP [cytosol] + H2O [cytosol] + L-Isoleucine [periplasm] => ADP [cytosol] + H+ [cytosol] + L-Isoleucine [cytosol] + Phosphate [cytosol]. L-isoleucine transport via ABC system (periplasm), encoded by (k141_26_121 and k141_26_123 and k141_26_176) or (k141_27_199 and k141_27_200 and k141_27_201 and k141_27_202).
- H+ [periplasm] + L-Isoleucine [cytosol] => H+ [cytosol] + L-Isoleucine [periplasm]. L-isoleucine transport out via proton antiport (periplasm), encoded by k141_27_38.
- H+ [periplasm] + L-Isoleucine [periplasm] => H+ [cytosol] + L-Isoleucine [cytosol]. L-isoleucine reversible transport via proton symport (periplasm), encoded by k141_58_49.
- H+ [periplasm] + Lactose [cytosol] => H+ [cytosol] + Lactose [periplasm]. Lactose transport via proton aniport (periplasm), no gene assigned.
- H+ [periplasm] + Lactose [periplasm] => H+ [cytosol] + Lactose [cytosol]. Lactose transport via proton symport (periplasm), encoded by k141_26_206.
- ATP [cytosol] + H2O [cytosol] + L-Leucine [periplasm] => ADP [cytosol] + H+ [cytosol] + L-Leucine [cytosol] + Phosphate [cytosol]. L-leucine transport via ABC system (periplasm), encoded by (k141_26_121 and k141_26_123 and k141_26_176) or (k141_27_199 and k141_27_200 and k141_27_201 and k141_27_202).
- H+ [periplasm] + L-Leucine [cytosol] => H+ [cytosol] + L-Leucine [periplasm]. L-leucine transport out via proton antiport (periplasm), encoded by k141_27_38.
- H+ [periplasm] + L-Leucine [periplasm] => H+ [cytosol] + L-Leucine [cytosol]. L-leucine reversible transport via proton symport (periplasm), encoded by k141_58_49.
- ATP [cytosol] + H2O [cytosol] + L-Methionine [periplasm] => ADP [cytosol] + H+ [cytosol] + L-Methionine [cytosol] + Phosphate [cytosol]. L-methionine transport via ABC system (periplasm), encoded by (k141_1_16 and k141_1_17) or (k141_1_17 and k141_1_18) or (k141_26_121 and k141_26_123 and k141_26_176).
- H+ [periplasm] + L-Methionine [cytosol] => H+ [cytosol] + L-Methionine [periplasm]. L-methionine tranport out via proton antiport (periplasm), encoded by k141_27_38.
- Manganese [cytosol] => Manganese [periplasm]. Manganese transport in via permease (no H+), encoded by k141_25_48.
- H+ [periplasm] + Manganese [periplasm] => H+ [cytosol] + Manganese [cytosol]. Manganese (Mn+2) transport in via proton symport (periplasm), encoded by k141_30_2 or k141_45_119.
- ATP [cytosol] + H2O [cytosol] + Spermidine [periplasm] => ADP [cytosol] + H+ [cytosol] + Phosphate [cytosol] + Spermidine [cytosol]. Spermidine transport via ABC system (periplasm) (EC 3.6.3.31), encoded by k141_15_2 or k141_64_9 or (k141_42_47 and k141_64_9).
- H+ [periplasm] + Spermidine [cytosol] => H+ [cytosol] + Spermidine [periplasm]. Spermidine transport out via proton antiport (periplasm), no gene assigned.
- ATP [cytosol] + H2O [cytosol] + L-Threonine [periplasm] => ADP [cytosol] + H+ [cytosol] + Phosphate [cytosol] + L-Threonine [cytosol]. L-threonine transport via ABC system (periplasm), encoded by k141_27_199 and k141_27_200 and k141_27_201 and k141_27_202.
- H+ [periplasm] + L-Threonine [cytosol] => H+ [cytosol] + L-Threonine [periplasm]. L-threonine efflux transport via proton antiport (periplasm), encoded by k141_27_42.
- ATP [cytosol] + H2O [cytosol] + L-Valine [periplasm] => ADP [cytosol] + H+ [cytosol] + Phosphate [cytosol] + L-Valine [cytosol]. L-valine transport via ABC system (periplasm), encoded by (k141_26_121 and k141_26_123 and k141_26_176) or (k141_27_199 and k141_27_200 and k141_27_201 and k141_27_202).
- H+ [periplasm] + L-Valine [cytosol] => H+ [cytosol] + L-Valine [periplasm]. L-valine transport out via proton antiport (periplasm), encoded by k141_27_38.
- H+ [periplasm] + L-Valine [periplasm] => H+ [cytosol] + L-Valine [cytosol]. L-valine reversible transport via proton symport (periplasm), encoded by k141_58_49.

Subsystem: Transport, Inner Membrane